61647.65 (emmamglass/ProbioticsAndWomensHealth): Phenylalanine, tyrosine and tryptophan biosynthesis
Organism: Pluralibacter gergoviae
21 reactions and 43 genes.
The model file names no subsystems; reactions are grouped by the subsystem or pathway that their identifiers have in BiGG, VMH, KEGG or MetaCyc, so a group may be only a fragment of its pathway.
Identifiers like pgb:H744_1c1050 are KEGG genes, often of other species, which seem to stand in for this genome's matching genes.

- Pretyrosine + H+ => L-Phenylalanine + H2O + CO2 in the cytosol. L-Arogenate hydro-lyase (decarboxylating) (EC 4.2.1.51, 4.2.1.91), encoded by pgb:H744_1c1050 or apm:HIMB5_00007260 or pla:Plav_0286 or dho:Dia5BBH33_14200 or pge:LG71_10570 or rhz:RHPLAN_60260 or psea:WY02_02700 or cnc:CNE_1c17390 or cvi:CV_0224 or msm:MSMEG_3442 or vfi:VF_1270 or pge:LG71_10090 or vcc:FAZ90_06410 or hrb:Hrubri_4286 or ali:AZOLI_p10086 or ful:C4N20_13790 or vff:VITFI_CDS2777.
- Shikimate + ATP <=> ADP + H+ + 3-phosphoshikimate in the cytosol. ATP:shikimate 3-phosphotransferase (EC 2.7.1.71), encoded by pge:LG71_02885 or pge:LG71_23460.
- 3-phosphoshikimate + Phosphoenolpyruvate => Phosphate + 5-O--1-Carboxyvinyl-3-phosphoshikimate in the cytosol. 3-Phosphoshikimate 1-Carboxyvinyltransferase (EC 2.5.1.19), encoded by pge:LG71_19995.
- 5-O--1-Carboxyvinyl-3-phosphoshikimate => Chorismate + Phosphate in the cytosol. Chorismate Synthase (EC 4.2.3.5), encoded by pge:LG71_11585 or brv:CFK39_00005 or clap:NCTC11466_01257.
- L-Glutamine + Chorismate => Anthranilate + Pyruvate + L-Glutamate + H+ in the cytosol. ANS (EC 4.1.3.27), encoded by pge:LG71_18285 or pge:LG71_18280.
- PRPP + Anthranilate => PPi + H+ + N-5-phosphoribosyl-anthranilate in the cytosol. ANPRT (EC 2.4.2.18), encoded by pge:LG71_18285 or daa:AKL17_1428 or reh:H16_A0356.
- N-5-phosphoribosyl-anthranilate <=> 1-(2-carboxyphenylamino)-1-deoxyribulose 5-phosphate in the cytosol. Pra Isomerase (EC 5.3.1.24), encoded by pge:LG71_18290.
- 1-(2-carboxyphenylamino)-1-deoxyribulose 5-phosphate + H+ => CO2 + Indoleglycerol phosphate + H2O in the cytosol. 1-(2-Carboxyphenylamino)-1-deoxy-D-ribulose-5-phosphate (EC 4.1.1.48), encoded by pge:LG71_18290.
- Indoleglycerol phosphate <=> indol + Glyceraldehyde3-phosphate in the cytosol. (1S,2R)-1-C-(Indol-3-Yl)Glycerol 3-Phosphate D-Glyceraldehyde-3-Phosphate-Lyase (EC 4.1.2.8, 4.2.1.20), encoded by pge:LG71_18300 or pge:LG71_18295.
- L-Serine + indol => L-Tryptophan + H2O in the cytosol. L-Serine hydro-lyase (adding indoleglycerol-phosphate) (EC 4.2.1.122, 4.2.1.20), encoded by pge:LG71_18300 or pge:LG71_18295.
- NH3 + Chorismate => H2O + Pyruvate + H+ + Anthranilate in the cytosol. Chorismate Pyruvate-Lyase (Amino-Accepting; Anthranilate-Forming) (EC 4.1.3.27), encoded by pge:LG71_18285 or pge:LG71_18280.
- Chorismate => Prephenate in the cytosol. Chorismate Mutase (EC 5.4.99.5), encoded by pge:LG71_10570 or pge:LG71_10560.
- Prephenate + H+ => Phenylpyruvate + H2O + CO2 in the cytosol. Prephenate Dehydratase (EC 4.2.1.51, 4.2.1.91), encoded by pgb:H744_1c1050 or apm:HIMB5_00007260 or pla:Plav_0286 or dho:Dia5BBH33_14200 or pge:LG71_10570 or rhz:RHPLAN_60260 or psea:WY02_02700 or cnc:CNE_1c17390 or cvi:CV_0224 or msm:MSMEG_3442 or vfi:VF_1270 or pge:LG71_10090 or vcc:FAZ90_06410 or hrb:Hrubri_4286 or ali:AZOLI_p10086 or ful:C4N20_13790 or vff:VITFI_CDS2777.
- Oxaloacetate + Pretyrosine <=> L-Aspartate + Prephenate in the cytosol. L-arogenate:2-oxoglutarate aminotransferase (EC 2.6.1.57, 2.6.1.78), encoded by pge:LG71_05595.
- NAD + Prephenate => NADH + CO2 + p-hydroxyphenylpyruvate in the cytosol. Prephenate Dehydrogenase (EC 1.3.1.12), encoded by pge:LG71_10560.
- H2O + Phosphoenolpyruvate + D-Erythrose4-phosphate => DAHP + Phosphate in the cytosol. Dahpsyn-Rxn.N (EC 2.5.1.54, 4.1.2.15), encoded by pge:LG71_21140 or pge:LG71_15340 or pge:LG71_10555.
- DAHP => Phosphate + 5-Dehydroquinate in the cytosol. 3-Dehydroquinate-Synthase-Rxn.D (EC 4.2.3.4), encoded by pge:LG71_02880.
- 5-Dehydroquinate <=> 3-Dehydroshikimate + H2O in the cytosol. 3-DEHYDROQUINATE-DEHYDRATASE-RXN (EC 4.2.1.10), encoded by pge:LG71_01420 or puv:PUV_21100 or pge:LG71_20070.
- NADP + Shikimate <=> NADPH + H+ + 3-Dehydroshikimate in the cytosol. Shikimate 5-Dehydrogenase (EC 1.1.1.25, 1.1.1.282), encoded by pge:LG71_02475 or puv:PUV_21100 or pge:LG71_13930 or pge:LG71_05335.
- Pyrroloquinoline-quinone + Shikimate => PQQH2 + 3-Dehydroshikimate in the cytosol. Shikimate:Pyrroloquinoline-Quinone 3-Oxidoreductase (EC 1.1.5.8, 1.1.99.25), encoded by pge:LG71_16020.
- Quinate + Pyrroloquinoline-quinone => 5-Dehydroquinate + PQQH2 in the cytosol. Quinate:Pyrroloquinoline-Quinone 3-Oxidoreductase (EC 1.1.5.8, 1.1.99.25), encoded by pge:LG71_16020.

Genes: pge:LG71_11585, brv:CFK39_00005, clap:NCTC11466_01257, pge:LG71_18290, pge:LG71_18285, pge:LG71_18280, daa:AKL17_1428, reh:H16_A0356, pge:LG71_18300, pge:LG71_18295, pgb:H744_1c1050, apm:HIMB5_00007260, pla:Plav_0286, dho:Dia5BBH33_14200, pge:LG71_10570, rhz:RHPLAN_60260, psea:WY02_02700, cnc:CNE_1c17390, cvi:CV_0224, msm:MSMEG_3442, vfi:VF_1270, pge:LG71_10090, vcc:FAZ90_06410, hrb:Hrubri_4286, ali:AZOLI_p10086, ful:C4N20_13790, vff:VITFI_CDS2777, pge:LG71_01420, puv:PUV_21100, pge:LG71_20070, pge:LG71_19995, pge:LG71_02885, pge:LG71_23460, pge:LG71_21140, pge:LG71_15340, pge:LG71_10555, pge:LG71_16020, pge:LG71_10560, pge:LG71_02475, pge:LG71_13930, pge:LG71_05335, pge:LG71_05595, pge:LG71_02880